Ubiquinone and other terpenoid-quinone biosynthesis in Clostridium symbiosum ATCC 14940
Subsystem of AGORA 1.03 Clostridium symbiosum ATCC 14940, a genome-scale metabolic model of Clostridium symbiosum ATCC 14940. It holds 15 reactions and 4 genes.

1. Chorismate pyruvate lyase, EC 4.1.3.40
   chorismate => 4-hydroxybenzoate + pyruvate  (cytosol)
   Genes: unknown gene

2. Hydroxybenzoate octaprenyltransferase, EC 2.5.1.39
   4-hydroxybenzoate + all-trans-Octaprenyl diphosphate => 3-Octaprenyl-4-hydroxybenzoate + Diphosphate  (cytosol)
   Genes: unknown gene

3. Octaprenyl-hydroxybenzoate decarboxylase, EC 4.1.1.98
   3-Octaprenyl-4-hydroxybenzoate + H+ => 2-Octaprenylphenol + CO2  (cytosol)
   Genes: g.215864.CDS.3117 or g.215864.CDS.2950

4. 2-Octaprenylphenol hydroxylase (anaerobic)
   2-Octaprenylphenol + 2 ATP + 3 H2O + NAD+ => 2-Octaprenyl-6-hydroxyphenol + 2 ADP + 3 H+ + NADH + 2 phosphate  (cytosol)

5. 2-octaprenyl-6-hydroxyphenol methylase, EC 2.1.1.222
   2-Octaprenyl-6-hydroxyphenol + S-Adenosyl-L-methionine => 2-Octaprenyl-6-methoxyphenol + S-Adenosyl-L-homocysteine + H+  (cytosol)
   Genes: unknown gene

6. 2-octaprenyl-6-methoxyphenol hydroxylase (anaerobic)
   2-Octaprenyl-6-methoxyphenol + 2 ATP + 3 H2O + NAD+ => 2-Octaprenyl-6-methoxy-1,4-benzoquinol + 2 ADP + 3 H+ + NADH + 2 phosphate  (cytosol)

7. 2-Octaprenyl-6-methoxy-benzoquinol methylase, EC 2.1.1.201
   2-Octaprenyl-6-methoxy-1,4-benzoquinol + S-Adenosyl-L-methionine => 2-Octaprenyl-3-methyl-6-methoxy- 1,4-benzoquinol + S-Adenosyl-L-homocysteine + H+  (cytosol)

8. 2-Octaprenyl-3-methyl-6-methoxy-1,4-benzoquinol hydroxylase (anaerobic)
   2-Octaprenyl-3-methyl-6-methoxy- 1,4-benzoquinol + 2 ATP + 3 H2O + NAD+ => 2-Octaprenyl-3-methyl-5-hydroxy-6-methoxy-1,4-benzoquinol + 2 ADP + 3 H+ + NADH + 2 phosphate  (cytosol)

9. 3-Dimethylubiquinonol 3-methyltransferase, EC 2.1.1.64
   2-Octaprenyl-3-methyl-5-hydroxy-6-methoxy-1,4-benzoquinol + S-Adenosyl-L-methionine => S-Adenosyl-L-homocysteine + H+ + Ubiquinol-8  (cytosol)

10. S-adenosylmethione:2-demthylmenaquinone methyltransferase (menaquinone 7), reversed
   S-Adenosyl-L-homocysteine + H+ + Menaquinone 7 => 2-Demethylmenaquinone 7 + S-Adenosyl-L-methionine  (cytosol)
   Genes: unknown gene

11. 1,4-dihydroxy-2-naphthoate polyprenyltransferase
   2-Demethylmenaquinone 7 + CO2 + NADH + Diphosphate => 1,4-Dihydroxy-2-naphthoate + all-trans-Heptaprenyl diphosphate + NAD+  (cytosol)
   Genes: unknown gene

12. 1,4-dihydroxy-2-naphthoate octaprenyltransferase, EC 2.5.1.74
   1,4-Dihydroxy-2-naphthoate + H+ + all-trans-Octaprenyl diphosphate => 2-Demethylmenaquinol 8 + CO2 + Diphosphate  (cytosol)
   Genes: unknown gene

13. S-adenosylmethione:2-demthylmenaquinone methyltransferase (menaquinone 8)
   2-Demethylmenaquinone 8 + S-Adenosyl-L-methionine <=> S-Adenosyl-L-homocysteine + H+ + Menaquinone 8  (cytosol)
   Genes: g.215864.CDS.2055

14. 2-heptaprenyl-1,4-naphthoquinone methyltransferase (EC 2.1.1.163)
   S-Adenosyl-L-methionine + Demethylphylloquinone <=> S-Adenosyl-L-homocysteine + H+ + phylloquinone  (cytosol)
   Genes: g.215864.CDS.2055

15. naphthoate synthase, EC 4.1.3.36
   O-Succinylbenzoyl-CoA => CoA + 1,4-Dihydroxy-2-naphthoate  (cytosol)
   Genes: g.215864.CDS.2869

Genes: g.215864.CDS.2055, g.215864.CDS.2869, g.215864.CDS.3117, g.215864.CDS.2950